Inositol phosphate metabolism in Staphylococcus epidermidis UC7032
Subsystem of AGORA2 Staphylococcus epidermidis UC7032, a genome-scale metabolic model of Staphylococcus epidermidis UC7032, version 2.01. It holds 6 reactions and 5 genes.

1. ATP:1D-Myo-Inositol-1, 3, 4, 6-Tetrakisphosphate 5-Phosphotransferase (HMR_6568), EC 2.7.1.140
   ATP + myo-inositol 1,3,4,6-tetrakisphosphate(8-) => ADP + H+ + myo-inositol 1,3,4,5,6-pentakisphosphate(10-)  (cytosol)
   Genes: L086_RS08965 or WP_038812463.1

2. myo-Inositol-hexakisphosphate 6-phosphohydrolase (MINOHPPH)
   H2O + myo-inositol hexakisphosphate(12-) <=> myo-inositol 1,3,4,5,6-pentakisphosphate(10-) + phosphate  (cytosol)
   Genes: L086_RS05125

3. Myo-Inositol 1-Phosphatase (MI1PP), EC 3.1.3.25
   H2O + 1D-myo-inositol 1-phosphate(2-) => myo-inositol + phosphate  (cytosol)
   Genes: L086_RS08200

4. Myo-Inositol 3-Phosphatase (MI3PP), EC 3.1.3.25
   H2O + 1D-myo-inositol 3-phosphate(2-) => myo-inositol + phosphate  (cytosol)
   Genes: L086_RS08200

5. Myo-Inositol 4-Phosphatase (MI4PP), EC 3.1.3.25
   H2O + 1D-myo-inositol 4-phosphate(2-) => myo-inositol + phosphate  (cytosol)
   Genes: L086_RS08200

6. ATP:1-phosphatidyl-1D-myo-inositol-4-phosphate 5-phosphotransferase (PMIPPT)
   ATP + 1-phosphatidyl-1D-myo-inositol 4-phosphate(3-) <=> ADP + H+ + phosphatidylinositol 4,5-bisphosphate  (cytosol)
   Genes: WP_002457723.1